Pathway: Pyruvate metabolism - Vibrio cholerae O1 MJ-1236
KEGG pathway vcj00620
Organism: Vibrio cholerae O1 MJ-1236 (Prokaryotes > Bacteria > other Gammaproteobacteria > Vibrio)
Genes are placed on KEGG's reference pathway by orthology. The organism may not use every step.
Class: Metabolism > Carbohydrate metabolism

Pyruvate oxidation, pyruvate => acetyl-CoA (module M00307, complete in this genome):
(1) Pyruvate + Thiamin diphosphate => 2-(alpha-Hydroxyethyl)thiamine diphosphate. Pyruvate + Thiamin diphosphate <=> 2-(alpha-Hydroxyethyl)thiamine diphosphate + CO2 (R00014, EC 1.2.4.1). Catalysed by pyruvate dehydrogenase E1 component: VCD_001941.
(2) 2-(alpha-Hydroxyethyl)thiamine diphosphate + Enzyme N6-(lipoyl)lysine <=> [Dihydrolipoyllysine-residue acetyltransferase] S-acetyldihydrolipoyllysine + Thiamin diphosphate (R03270, EC 1.2.4.1). Catalysed by pyruvate dehydrogenase E1 component: VCD_001941.
(3) [Dihydrolipoyllysine-residue acetyltransferase] S-acetyldihydrolipoyllysine <=> Acetyl-CoA + Enzyme N6-(dihydrolipoyl)lysine. Acetyl-CoA + Enzyme N6-(dihydrolipoyl)lysine <=> CoA + [Dihydrolipoyllysine-residue acetyltransferase] S-acetyldihydrolipoyllysine (R02569, EC 2.3.1.12). Catalysed by pyruvate dehydrogenase E2 component (dihydrolipoyllysine-residue acetyltransferase): VCD_001942.
  Alternative to steps 1-3: Pyruvate => Acetyl-CoA. Pyruvate + CoA + NAD+ <=> Acetyl-CoA + CO2 + NADH + H+ (R00209, EC 1.2.1.104). Catalysed by pyruvate dehydrogenase E1 component: VCD_001941; dihydrolipoyl dehydrogenase: VCD_001725, VCD_001943; pyruvate dehydrogenase E2 component (dihydrolipoyllysine-residue acetyltransferase): VCD_001942. Alternatively: 2 Reduced ferredoxin + Acetyl-CoA + CO2 + 2 H+ <=> 2 Oxidized ferredoxin + Pyruvate + CoA (R01196, EC 1.2.7.1). Catalysed by pyruvate-ferredoxin/flavodoxin oxidoreductase: VCD_000798. Alternatively: Pyruvate + CoA + Oxidized flavodoxin <=> Acetyl-CoA + CO2 + Reduced flavodoxin (R10866, EC 1.2.8.1). Catalysed by pyruvate-ferredoxin/flavodoxin oxidoreductase: VCD_000798.
(4) Enzyme N6-(dihydrolipoyl)lysine <=> Enzyme N6-(lipoyl)lysine. Enzyme N6-(dihydrolipoyl)lysine + NAD+ <=> Enzyme N6-(lipoyl)lysine + NADH + H+ (R07618, EC 1.8.1.4). Catalysed by dihydrolipoyl dehydrogenase: VCD_001725, VCD_001943.

Phosphate acetyltransferase-acetate kinase pathway, acetyl-CoA => acetate (module M00579, complete in this genome):
(1) Acetyl-CoA <=> Acetyl phosphate. Acetyl-CoA + Orthophosphate <=> CoA + Acetyl phosphate (R00230, EC 2.3.1.8). Catalysed by phosphate acetyltransferase: VCD_003244.
(2) Acetyl phosphate <=> Acetate. ATP + Acetate <=> ADP + Acetyl phosphate (R00315, EC 2.7.2.1). Catalysed by acetate kinase: VCD_000020, VCD_003243.

Further reactions:
  (S)-Malate <=> Pyruvate + CO2. (S)-Malate + NADP+ <=> Pyruvate + CO2 + NADPH + H+ (R00216, EC 1.1.1.40). Catalysed by malate dehydrogenase (oxaloacetate-decarboxylating)(NADP+): VCD_001687.
  Oxaloacetate <=> (S)-Malate. (S)-Malate + NAD+ <=> Oxaloacetate + NADH + H+ (R00342, EC 1.1.1.37). Catalysed by malate dehydrogenase: VCD_001175.
  Phosphoenolpyruvate => Pyruvate. ATP + Pyruvate <=> ADP + Phosphoenolpyruvate (R00200, EC 2.7.1.40). Catalysed by pyruvate kinase: VCD_000611, VCD_001121, VCD_002359.
  Acetyl phosphate => Acetate. Acetyl phosphate + H2O <=> Acetate + Orthophosphate (R00317, EC 3.6.1.7). Catalysed by acylphosphatase: VCD_002985.
  Acetyl-CoA + Formate <=> Pyruvate. Acetyl-CoA + Formate <=> CoA + Pyruvate (R00212, EC 2.3.1.54). Catalysed by formate C-acetyltransferase: VCD_002496.
  Acetate <=> Acetyl adenylate. ATP + Acetate <=> Diphosphate + Acetyl adenylate (R00316, EC 6.2.1.1). Catalysed by acetyl-CoA synthetase: VCD_001322.
  Acetyl adenylate <=> Acetyl-CoA. Acetyl adenylate + CoA <=> AMP + Acetyl-CoA (R00236, EC 6.2.1.1). Catalysed by acetyl-CoA synthetase: VCD_001322.
  (S)-Malate <=> Pyruvate. (S)-Malate + NAD+ <=> Pyruvate + CO2 + NADH + H+ (R00214, EC 1.1.1.38). Catalysed by malate dehydrogenase (oxaloacetate-decarboxylating): VCD_003155.
  Acetyl-CoA => Malonyl-CoA. ATP + Acetyl-CoA + HCO3- <=> ADP + Orthophosphate + Malonyl-CoA (R00742, EC 6.4.1.2). Catalysed by acetyl-CoA carboxylase, biotin carboxylase subunit: VCD_001325; acetyl-CoA carboxylase biotin carboxyl carrier protein: VCD_001324.
  (R)-Lactate => Pyruvate. (R)-Lactate + Acceptor <=> Pyruvate + Reduced acceptor (R00297, EC 1.1.99.6). Catalysed by D-lactate dehydrogenase: VCD_000353.
  (R)-Lactate <=> Pyruvate. (R)-Lactate + NAD+ <=> Pyruvate + NADH + H+ (R00704, EC 1.1.1.28). Catalysed by D-lactate dehydrogenase: VCD_000057.
  Phosphoenolpyruvate => Pyruvate. Nucleoside triphosphate + Pyruvate <=> NDP + Phosphoenolpyruvate (R02320, EC 2.7.1.40). Catalysed by pyruvate kinase: VCD_000611, VCD_001121, VCD_002359.
  Oxaloacetate => Pyruvate. Oxaloacetate + 2 Sodium cation <=> Pyruvate + CO2 + 2 Sodium cation (R12212, EC 7.2.4.2). Catalysed by oxaloacetate decarboxylase (Na+ extruding) subunit alpha: VCD_001055, VCD_003532; oxaloacetate decarboxylase (Na+ extruding) subunit gamma: VCD_001056, VCD_003531; carboxybiotin decarboxylase: VCD_001054, VCD_003533.
  (S)-Malate <=> Fumarate. (S)-Malate <=> Fumarate + H2O (R01082, EC 4.2.1.2). Catalysed by fumarate hydratase, class I: VCD_003032; fumarate hydratase, class II: VCD_002804.
  Fumarate => Succinate. Quinone + Succinate <=> Hydroquinone + Fumarate (R02164, EC 1.3.5.1). Catalysed by succinate dehydrogenase flavoprotein subunit: VCD_001710; succinate dehydrogenase iron-sulfur subunit: VCD_001709; succinate dehydrogenase subunit C: VCD_001708.
  Acetaldehyde <=> Acetyl-CoA. Acetaldehyde + CoA + NAD+ <=> Acetyl-CoA + NADH + H+ (R00228, EC 1.2.1.10). Catalysed by acetaldehyde dehydrogenase / alcohol dehydrogenase: VCD_002334.
  Acetaldehyde <=> Acetate. Acetaldehyde + NAD+ + H2O <=> Acetate + NADH + H+ (R00710, EC 1.2.1.3). Catalysed by aldehyde dehydrogenase (NAD+): VCD_003508.
  Acetaldehyde <=> Acetate. Acetaldehyde + NADP+ + H2O <=> Acetate + NADPH + H+ (R00711, EC 1.2.1.-). Catalysed by aldehyde dehydrogenase: VCD_002555.
  Ethanol <=> Acetaldehyde. Ethanol + NAD+ <=> Acetaldehyde + NADH + H+ (R00754, EC 1.1.1.1). Catalysed by acetaldehyde dehydrogenase / alcohol dehydrogenase: VCD_002334.
  (R)-S-Lactoylglutathione => (R)-Lactate. (R)-S-Lactoylglutathione + H2O <=> Glutathione + (R)-Lactate (R01736, EC 3.1.2.6). Catalysed by hydroxyacylglutathione hydrolase: VCD_002104, VCD_003081.
  (R)-S-Lactoylglutathione <=> Methylglyoxal. (R)-S-Lactoylglutathione <=> Glutathione + Methylglyoxal (R02530, EC 4.4.1.5). Catalysed by lactoylglutathione lyase: VCD_003328.

Other genes on the map:
  VCD_002097: acetyl-coenzyme
  VCD_003338: acetyl-coenzyme
  VCD_000354: L-lactate dehydrogenase [K29125; EC 1.1.5.15]

Modules complete in this genome:
  Phosphate acetyltransferase-acetate kinase pathway, acetyl-CoA => acetate (M00579)
  CAM (Crassulacean acid metabolism), dark (M00168)
  Pyruvate oxidation, pyruvate => acetyl-CoA (M00307)
